Glutamate metabolism in Streptococcus agalactiae STIR CD 29
Subsystem of AGORA2 Streptococcus agalactiae STIR CD 29, a genome-scale metabolic model of Streptococcus agalactiae STIR CD 29, version 2.01. It holds 4 reactions and 3 genes.

- 2-Oxoglutarate + L-alanine ⇌ L-glutamate + Pyruvate in the cytosol. L-Alanine Transaminase (EC 2.6.1.2), encoded by 1154857.3.126.peg.
- ATP + L-glutamate + Ammonium → ADP + L-glutamine + H+ + phosphate in the cytosol. Glutamine Synthetase (EC 6.3.1.2), encoded by 1154857.3.215_18.peg.
- D-Glutamate ⇌ L-glutamate in the cytosol. glutamate racemase (EC 5.1.1.3), encoded by 1154857.3.55.peg.
- 1-Pyrroline-5-carboxylate + 2 H2O + NAD+ → L-glutamate + H+ + NADH in the cytosol. 1-pyrroline-5-carboxylate dehydrogenase (EC 1.5.1.12), no gene assigned.